sphingolipid biosynthesis (yeast) in an organism or community that the file does not name
Subsystem of Ectocarpus_Saccharina_orthofinder (natJimenez/eukaryo_methods), a genome-scale metabolic model of an organism or community that the file does not name. It holds 4 reactions and 5 genes.

1. 4-hydroxysphinganine N-acyltransferase
   a very long chain fatty acyl-CoA + phytosphingosine → a phytoceramide + H+ + CoA  (cytosol)
   Genes: CBJ48739.1

2. inositol phosphoceramide synthase
   a (2'R)-2'-hydroxy-phytoceramide + a 1-phosphatidyl-1D-myo-inositol → a 1,2-diacyl-sn-glycerol + an inositol-phospho-α hydroxyphytoceramide  (cytosol)
   Genes: CBJ30832.1

3. serine palmitoyltransferase
   H+ + L-serine + palmitoyl-CoA → 3-dehydrosphinganine + CoA + CO2  (cytosol)
   Genes: (CBN76133.1) or (CBN76133.1 and CBN79114.1)

4. 3-ketodihydrosphingosine reductase
   H+ + 3-dehydrosphinganine + NADPH → D-erythro-sphinganine + NADP+  (cytosol)
   Genes: CBJ25969.1